Glycerolipid metabolism in Homo sapiens
Subsystem of blankName (saracardoso/Metabolic_Models), a genome-scale metabolic model of Homo sapiens. It holds 74 reactions and 66 genes.

reaction | equation | compartment | EC | gene rule | PMID
MAR00453 | glyceraldehyde + H+ + NADPH -> glycerol + NADP+ | cytosol | 1.1.1.1, 1.1.1.2, 1.1.1.21, 1.1.1.72 | AKR1B1 or AKR1A1 or ADH6 or ADH1A or ADH7 or ADH1B or ADH5 or AKR1B10 or ADH4 or ADH1C | 11716357, 6753936, 6815419, 8916913, 9693960 Closed in the default model.
MAR00456 | glyceraldehyde + H2O + NAD+ -> glycerate + 2 H+ + NADH | cytosol | 1.2.1.3 | ALDH3A2 or ALDH2 or ALDH1B1 or ALDH9A1 or ALDH7A1 | 12705826, 170276, 6189823, 6285247, 8155713 Closed in the default model.
MAR00458 | glycerol + NADP+ -> glyceraldehyde + H+ + NADPH | mitochondria | 1.1.1.1, 1.1.1.2, 1.1.1.21, 1.1.1.72 | AKR1B1 or AKR1A1 or ADH6 or ADH1A or ADH7 or ADH1B or ADH5 or AKR1B10 or ADH4 or ADH1C | 11716357, 6753936, 6815419, 8916913, 9693960
MAR00459 | glyceraldehyde + H2O + NAD+ -> glycerate + 2 H+ + NADH | mitochondria | 1.2.1.3 | ALDH3A2 or ALDH2 or ALDH1B1 or ALDH9A1 or ALDH7A1 | 12705826, 170276, 6189823, 6285247, 8155713
MAR00486 | lauroyl-CoA + sn-glycerol-3-phosphate -> 1-acylglycerol-3P-laur + CoA | cytosol | 2.3.1.15 | GPAM or GPAT3 or GPAT4 or GPAT2 | 12573444, 17170135, 17389595
MAR00487 | sn-glycerol-3-phosphate + tridecanoyl-CoA -> 1-acylglycerol-3P-tridec + CoA | cytosol | 2.3.1.15 | GPAM or GPAT3 or GPAT4 or GPAT2 | 12573444, 17170135, 17389595
MAR00488 | myristoyl-CoA + sn-glycerol-3-phosphate -> 1-acylglycerol-3P-myrist + CoA | cytosol | 2.3.1.15 | GPAM or GPAT3 or GPAT4 or GPAT2 | 12573444, 17170135, 17389595
MAR00489 | (9E)-tetradecenoyl-CoA + sn-glycerol-3-phosphate -> 1-acylglycerol-3P-9-tetrade + CoA | cytosol | 2.3.1.15 | GPAM or GPAT3 or GPAT4 or GPAT2 | 12573444, 17170135, 17389595
MAR00490 | (7Z)-tetradecenoyl-CoA + sn-glycerol-3-phosphate -> 1-acylglycerol-3P-7-tetrade + CoA | cytosol | 2.3.1.15 | GPAM or GPAT3 or GPAT4 or GPAT2 | 12573444, 17170135, 17389595
MAR00491 | 5-tetradecenoyl-CoA + sn-glycerol-3-phosphate -> 1-acylglycerol-3P-5-tetrade + CoA | cytosol | 2.3.1.15 | GPAM or GPAT3 or GPAT4 or GPAT2 | 12573444, 17170135, 17389595
MAR00492 | pentadecanoyl-CoA + sn-glycerol-3-phosphate -> 1-acylglycerol-3P-pentade + CoA | cytosol | 2.3.1.15 | GPAM or GPAT3 or GPAT4 or GPAT2 | 12573444, 17170135, 17389595
MAR00493 | palmitoyl-CoA + sn-glycerol-3-phosphate -> 1-acylglycerol-3P-palm + CoA | cytosol | 2.3.1.15 | GPAM or GPAT3 or GPAT4 or GPAT2 | 12573444, 17170135, 17389595
MAR00494 | palmitoleoyl-CoA + sn-glycerol-3-phosphate -> 1-acylglycerol-3P-palmn + CoA | cytosol | 2.3.1.15 | GPAM or GPAT3 or GPAT4 or GPAT2 | 12573444, 17170135, 17389595 Closed in the default model.
MAR00495 | 7-hexadecenoyl-CoA + sn-glycerol-3-phosphate -> 1-acylglycerol-3P-7-hexade + CoA | cytosol | 2.3.1.15 | GPAM or GPAT3 or GPAT4 or GPAT2 | 12573444, 17170135, 17389595
MAR00496 | heptadecanoyl-CoA + sn-glycerol-3-phosphate -> 1-acylglycerol-3P-heptade + CoA | cytosol | 2.3.1.15 | GPAM or GPAT3 or GPAT4 or GPAT2 | 12573444, 17170135, 17389595
MAR00497 | (10Z)-heptadecenoyl-CoA + sn-glycerol-3-phosphate -> 1-acylglycerol-3P-10-heptade + CoA | cytosol | 2.3.1.15 | GPAM or GPAT3 or GPAT4 or GPAT2 | 12573444, 17170135, 17389595
MAR00498 | 9-heptadecenoyl-CoA + sn-glycerol-3-phosphate -> 1-acylglycerol-3P-9-heptade + CoA | cytosol | 2.3.1.15 | GPAM or GPAT3 or GPAT4 or GPAT2 | 12573444, 17170135, 17389595
MAR00499 | sn-glycerol-3-phosphate + stearoyl-CoA -> 1-acylglycerol-3P-stea + CoA | cytosol | 2.3.1.15 | GPAM or GPAT3 or GPAT4 or GPAT2 | 12573444, 17170135, 17389595
MAR00500 | (13Z)-octadecenoyl-CoA + sn-glycerol-3-phosphate -> 1-acylglycerol-3P-13-octade + CoA | cytosol | 2.3.1.15 | GPAM or GPAT3 or GPAT4 or GPAT2 | 12573444, 17170135, 17389595
MAR00501 | cis-vaccenoyl-CoA + sn-glycerol-3-phosphate -> 1-acylglycerol-3P-cis-vac + CoA | cytosol | 2.3.1.15 | GPAM or GPAT3 or GPAT4 or GPAT2 | 12573444, 17170135, 17389595
MAR00502 | oleoyl-CoA + sn-glycerol-3-phosphate -> 1-acylglycerol-3P-ol + CoA | cytosol | 2.3.1.15 | GPAM or GPAT3 or GPAT4 or GPAT2 | 12573444, 17170135, 17389595
MAR00503 | (9E)-octadecenoyl-CoA + sn-glycerol-3-phosphate -> 1-acylglycerol-3P-9-octade + CoA | cytosol | 2.3.1.15 | GPAM or GPAT3 or GPAT4 or GPAT2 | 12573444, 17170135, 17389595
MAR00504 | (7Z)-octadecenoyl-CoA + sn-glycerol-3-phosphate -> 1-acylglycerol-3P-7-octade + CoA | cytosol | 2.3.1.15 | GPAM or GPAT3 or GPAT4 or GPAT2 | 12573444, 17170135, 17389595
MAR00505 | (6Z,9Z)-octadecadienoyl-CoA + sn-glycerol-3-phosphate -> 1-acylglycerol-3P-6,9-octa + CoA | cytosol | 2.3.1.15 | GPAM or GPAT3 or GPAT4 or GPAT2 | 12573444, 17170135, 17389595
MAR00506 | nonadecanoyl-CoA + sn-glycerol-3-phosphate -> 1-acylglycerol-3P-nanode + CoA | cytosol | 2.3.1.15 | GPAM or GPAT3 or GPAT4 or GPAT2 | -
MAR00507 | eicosanoyl-CoA + sn-glycerol-3-phosphate -> 1-acylglycerol-3P-eico + CoA | cytosol | 2.3.1.15 | GPAM or GPAT3 or GPAT4 or GPAT2 | 12573444, 17170135, 17389595
MAR00508 | (13Z)-eicosenoyl-CoA + sn-glycerol-3-phosphate -> 1-acylglycerol-3P-13-eicose + CoA | cytosol | 2.3.1.15 | GPAM or GPAT3 or GPAT4 or GPAT2 | 12573444, 17170135, 17389595
MAR00509 | (11Z)-eicosenoyl-CoA + sn-glycerol-3-phosphate -> 1-acylglycerol-3P-11-eico + CoA | cytosol | 2.3.1.15 | GPAM or GPAT3 or GPAT4 or GPAT2 | 12573444, 17170135, 17389595
MAR00510 | 9-eicosenoyl-CoA + sn-glycerol-3-phosphate -> 1-acylglycerol-3P-9-eicose + CoA | cytosol | 2.3.1.15 | GPAM or GPAT3 or GPAT4 or GPAT2 | 12573444, 17170135, 17389595
MAR00511 | (8Z,11Z)-eicosadienoyl-CoA + sn-glycerol-3-phosphate -> 1-acylglycerol-3P-8,11-eico + CoA | cytosol | 2.3.1.15 | GPAM or GPAT3 or GPAT4 or GPAT2 | 12573444, 17170135, 17389595
MAR00512 | (5Z,8Z,11Z)-eicosatrienoyl-CoA + sn-glycerol-3-phosphate -> 1-acylglycerol-3P-5,8,11-eico + CoA | cytosol | 2.3.1.15 | GPAM or GPAT3 or GPAT4 or GPAT2 | 12573444, 17170135, 17389595
MAR00513 | heneicosanoyl-CoA + sn-glycerol-3-phosphate -> 1-acylglycerol-3P-heneico + CoA | cytosol | 2.3.1.15 | GPAM or GPAT3 or GPAT4 or GPAT2 | -
MAR00514 | docosanoyl-CoA + sn-glycerol-3-phosphate -> 1-acylglycerol-3P-docosa + CoA | cytosol | 2.3.1.15 | GPAM or GPAT3 or GPAT4 or GPAT2 | 12573444, 17170135, 17389595
MAR00515 | (13Z)-docosenoyl-CoA + sn-glycerol-3-phosphate -> 1-acylglycerol-3P-13-docose + CoA | cytosol | 2.3.1.15 | GPAM or GPAT3 or GPAT4 or GPAT2 | 12573444, 17170135, 17389595
MAR00516 | (11Z)-docosenoyl-CoA + sn-glycerol-3-phosphate -> 1-acylglycerol-3P-11-docose + CoA | cytosol | 2.3.1.15 | GPAM or GPAT3 or GPAT4 or GPAT2 | 12573444, 17170135, 17389595
MAR00517 | sn-glycerol-3-phosphate + tricosanoyl-CoA -> 1-acylglycerol-3P-trico + CoA | cytosol | 2.3.1.15 | GPAM or GPAT3 or GPAT4 or GPAT2 | 12573444, 17170135, 17389595
MAR00518 | sn-glycerol-3-phosphate + tetracosanoyl-CoA -> 1-acylglycerol-3P-tetraco + CoA | cytosol | 2.3.1.15 | GPAM or GPAT3 or GPAT4 or GPAT2 | 12573444, 17170135, 17389595
MAR00519 | (15Z)-tetracosenoyl-CoA + sn-glycerol-3-phosphate -> 1-acylglycerol-3P-15-tetra + CoA | cytosol | 2.3.1.15 | GPAM or GPAT3 or GPAT4 or GPAT2 | 12573444, 17170135, 17389595
MAR00520 | hexacosanoyl-CoA + sn-glycerol-3-phosphate -> 1-acylglycerol-3P-hexacosa + CoA | cytosol | 2.3.1.15 | GPAM or GPAT3 or GPAT4 or GPAT2 | 12573444, 17170135, 17389595
MAR00521 | hexacosenoyl-CoA + sn-glycerol-3-phosphate -> 1-acylglycerol-3P-hexecose + CoA | cytosol | 2.3.1.15 | GPAM or GPAT3 or GPAT4 or GPAT2 | 12573444, 17170135, 17389595
MAR00522 | linolenoyl-CoA + sn-glycerol-3-phosphate -> 1-acylglycerol-3P-linolen + CoA | cytosol | 2.3.1.15 | GPAM or GPAT3 or GPAT4 or GPAT2 | 12573444, 17170135, 17389595
MAR00523 | (6Z,9Z,12Z,15Z)-octadecatetraenoyl-CoA + sn-glycerol-3-phosphate -> 1-acylglycerol-3P-6,9,12,15-octa + CoA | cytosol | 2.3.1.15 | GPAM or GPAT3 or GPAT4 or GPAT2 | 12573444, 17170135, 17389595
MAR00524 | (8Z,11Z,14Z,17Z)-eicosatetraenoyl-CoA + sn-glycerol-3-phosphate -> 1-acylglycerol-3P-8,11,14,17-eico + CoA | cytosol | 2.3.1.15 | GPAM or GPAT3 or GPAT4 or GPAT2 | 12573444, 17170135, 17389595
MAR00525 | (5Z,8Z,11Z,14Z,17Z)-eicosapentaenoyl-CoA + sn-glycerol-3-phosphate -> 1-acylglycerol-3P-5,8,11,14,17-eico + CoA | cytosol | 2.3.1.15 | GPAM or GPAT3 or GPAT4 or GPAT2 | 12573444, 17170135, 17389595
MAR00526 | (7Z,10Z,13Z,16Z,19Z)-docosapentaenoyl-CoA + sn-glycerol-3-phosphate -> 1-acylglycerol-3P-7,10,13,16,19-docosa + CoA | cytosol | 2.3.1.15 | GPAM or GPAT3 or GPAT4 or GPAT2 | 12573444, 17170135, 17389595
MAR00527 | (9Z,12Z,15Z,18Z,21Z)-tetracosapentaenoyl-CoA + sn-glycerol-3-phosphate -> 1-acylglycerol-3P-9,12,15,18,21-tetra + CoA | cytosol | 2.3.1.15 | GPAM or GPAT3 or GPAT4 or GPAT2 | 12573444, 17170135, 17389595
MAR00528 | (6Z,9Z,12Z,15Z,18Z,21Z)-tetracosahexaenoyl-CoA + sn-glycerol-3-phosphate -> 1-acylglycerol-3P-6,9,12,15,18,21-tetra + CoA | cytosol | 2.3.1.15 | GPAM or GPAT3 or GPAT4 or GPAT2 | 12573444, 17170135, 17389595
MAR00529 | (4Z,7Z,10Z,13Z,16Z,19Z)-docosahexaenoyl-CoA + sn-glycerol-3-phosphate -> 1-acylglycerol-3P-4,7,10,13,16,19-doco + CoA | cytosol | 2.3.1.15 | GPAM or GPAT3 or GPAT4 or GPAT2 | 12573444, 17170135, 17389595
MAR00530 | (11Z,14Z,17Z)-eicosatrienoyl-CoA + sn-glycerol-3-phosphate -> 1-acylglycerol-3P-11,14,17-eico + CoA | cytosol | 2.3.1.15 | GPAM or GPAT3 or GPAT4 or GPAT2 | 12573444, 17170135, 17389595
MAR00531 | 13,16,19-docosatrienoyl-CoA + sn-glycerol-3-phosphate -> 1-acylglycerol-3P-13,16,19-doco + CoA | cytosol | 2.3.1.15 | GPAM or GPAT3 or GPAT4 or GPAT2 | 12573444, 17170135, 17389595
MAR00532 | 10,13,16,19-docosatetraenoyl-CoA + sn-glycerol-3-phosphate -> 1-acylglycerol-3P-10,13,16,19-doco + CoA | cytosol | 2.3.1.15 | GPAM or GPAT3 or GPAT4 or GPAT2 | 12573444, 17170135, 17389595
MAR00533 | 12,15,18,21-tetracosatetraenoyl-CoA + sn-glycerol-3-phosphate -> 1-acylglycerol-3P-12,15,18,21-tetra + CoA | cytosol | 2.3.1.15 | GPAM or GPAT3 or GPAT4 or GPAT2 | 12573444, 17170135, 17389595
MAR00534 | linoleoyl-CoA + sn-glycerol-3-phosphate -> 1-acylglycerol-3P-lin + CoA | cytosol | 2.3.1.15 | GPAM or GPAT3 or GPAT4 or GPAT2 | 12573444, 17170135, 17389595
MAR00535 | gamma-linolenoyl-CoA + sn-glycerol-3-phosphate -> 1-acylglycerol-3P-gamma-lin + CoA | cytosol | 2.3.1.15 | GPAM or GPAT3 or GPAT4 or GPAT2 | 12573444, 17170135, 17389595
MAR00536 | dihomo-gamma-linolenoyl-CoA + sn-glycerol-3-phosphate -> 1-acylglycerol-3P-dihomo-gamma + CoA | cytosol | 2.3.1.15 | GPAM or GPAT3 or GPAT4 or GPAT2 | 12573444, 17170135, 17389595
MAR00537 | arachidonyl-CoA + sn-glycerol-3-phosphate -> 1-acylglycerol-3P-arach + CoA | cytosol | 2.3.1.15 | GPAM or GPAT3 or GPAT4 or GPAT2 | 12573444, 17170135, 17389595
MAR00538 | (7Z,10Z,13Z,16Z)-docosatetraenoyl-CoA + sn-glycerol-3-phosphate -> 1-acylglycerol-3P-7,10,13,16-docosa + CoA | cytosol | 2.3.1.15 | GPAM or GPAT3 or GPAT4 or GPAT2 | 12573444, 17170135, 17389595
MAR00539 | (9Z,12Z,15Z,18Z)-tetracosatetraenoyl-CoA + sn-glycerol-3-phosphate -> 1-acylglycerol-3P-9,12,15,18-tetraco + CoA | cytosol | 2.3.1.15 | GPAM or GPAT3 or GPAT4 or GPAT2 | 12573444, 17170135, 17389595
MAR00540 | (6Z,9Z,12Z,15Z,18Z)-tetracosapentaenoyl-CoA + sn-glycerol-3-phosphate -> 1-acylglycerol-3P-6,9,12,15,18-tetraco + CoA | cytosol | 2.3.1.15 | GPAM or GPAT3 or GPAT4 or GPAT2 | 12573444, 17170135, 17389595
MAR00541 | (4Z,7Z,10Z,13Z,16Z)-docosapentaenoyl-CoA + sn-glycerol-3-phosphate -> 1-acylglycerol-3P-4,7,10,13,16-docosa + CoA | cytosol | 2.3.1.15 | GPAM or GPAT3 or GPAT4 or GPAT2 | 12573444, 17170135, 17389595
MAR00542 | (11Z,14Z)-eicosadienoyl-CoA + sn-glycerol-3-phosphate -> 1-acylglycerol-3P-11,14-eicosa + CoA | cytosol | 2.3.1.15 | GPAM or GPAT3 or GPAT4 or GPAT2 | 12573444, 17170135, 17389595
MAR00543 | (13Z,16Z)-docosadienoyl-CoA + sn-glycerol-3-phosphate -> 1-acylglycerol-3P-13,16-docosa + CoA | cytosol | 2.3.1.15 | GPAM or GPAT3 or GPAT4 or GPAT2 | 12573444, 17170135, 17389595
MAR00544 | 10,13,16-docosatrienoyl-CoA + sn-glycerol-3-phosphate -> 1-acylglycerol-3P-10,13,16-docosa + CoA | cytosol | 2.3.1.15 | GPAM or GPAT3 or GPAT4 or GPAT2 | 12573444, 17170135, 17389595
MAR00673 | 1-acylglycerol-LD-TG1 pool + ATP -> ADP + H+ + 1-acylglycerol-3P pool | cytosol | 2.7.1.94 | AGK | -
MAR00588 | 1-acylglycerol-3P pool + acyl-CoA pool -> CoA + phosphatidate-LD-TAG pool | cytosol | 2.3.1.51 | ABHD5 or AGPAT4 or MBOAT2 or AGPAT5 or AGPAT3 or AGPAT2 or MBOAT1 or LCLAT1 or AGPAT1 | 16620771
MAR00596 | H2O + phosphatidate-LD-TAG pool -> 1,2-diacylglycerol-LD-TAG pool + Pi | cytosol | 3.1.3.4 | PLPP1 or LPIN2 or PLPPR2 or PLPPR4 or PLPPR3 or LPIN3 or LPIN1 or PLPP2 or PLPP5 or PLPP3 or PLPP4 | 15258914, 8403799 Closed in the default model.
MAR00674 | 1-acylglycerol-LD-PC pool + ATP -> ADP + H+ + 1-acylglycerol-3P pool | cytosol | 2.7.1.94 | AGK | -
MAR00675 | 1-acylglycerol-LD-PE pool + ATP -> ADP + H+ + 1-acylglycerol-3P pool | cytosol | 2.7.1.94 | AGK | -
MAR00676 | 1-acylglycerol-LD-PS pool + ATP -> ADP + H+ + 1-acylglycerol-3P pool | cytosol | 2.7.1.94 | AGK | -
MAR00677 | 1-acylglycerol-LD-PI pool + ATP -> ADP + H+ + 1-acylglycerol-3P pool | cytosol | 2.7.1.94 | AGK | -
MAR00678 | 1-acylglycerol-LD-SM pool + ATP -> ADP + H+ + 1-acylglycerol-3P pool | cytosol | 2.7.1.94 | AGK | -
MAR04296 | ethanolamine-phosphate + H2O -> acetaldehyde + H+ + NH3 + Pi | cytosol | 4.2.3.2 | ETNPPL | 5498429 Closed in the default model.
MAR04390 | DHAP + H2O -> glycerone + Pi | extracellular | 3.1.3.1 | ALPL or ALPP or ALPG or ALPI | 1730777, 3042787 Closed in the default model.
MAR05254 | H2O + PC-LD pool -> 2-lysolecithin pool + H+ + fatty acid pool | lysosome | 3.1.1.4 | PLA2G10 or PLA2G3 or PLA2G4C or PLA2G4A or PLA2G2D or PLA2G12A or PLA2G5 or PLA2G12B or PLA2G2F or PLA2G4D or PLB1 or PLA2G4F or JMJD7-PLA2G4B or PLA2G1B or PLAAT3 or PLA2G6 or PLA2G2C or PLA2G4E or PLA2G2A or PLA2G2E or PLA2G4B | 11275266, 14744027, 7356635 Closed in the default model.